AGORA2 Ralstonia pickettii 12J: Exchange/demand reaction
Organism: Ralstonia pickettii 12J
158 reactions and 106 genes.

1. Demand for ATP, Cytosolic
   ATP + H2O => ADP + H+ + phosphate  (cytosol)

2. DNA replication
   => DNA replication  (cytosol)
   Genes: unknown gene and RPIC_RS00015 and RPIC_RS06310 and RPIC_RS14680 and RPIC_RS04080 and RPIC_RS12030 and unknown gene and RPIC_RS07050 and unknown gene and RPIC_RS03775 and unknown gene and RPIC_RS00010 and RPIC_RS12800 and RPIC_RS05535 and RPIC_RS04070 and RPIC_RS11935 and RPIC_RS17330 and RPIC_RS11840 and (RPIC_RS00005 or RPIC_RS14090) and unknown gene and RPIC_RS05140 and RPIC_RS06320 and (RPIC_RS24775 or RPIC_RS01355 or RPIC_RS07665)

3. Protein biosynthesis
   => Protein biosynthesis  (cytosol)
   Genes: RPIC_RS13365 and RPIC_RS16220 and RPIC_RS16155 and RPIC_RS16235 and RPIC_RS05880 and RPIC_RS16200 and RPIC_RS00660 and RPIC_RS16380 and RPIC_RS16240 and RPIC_RS04490 and RPIC_RS04985 and RPIC_RS16275 and RPIC_RS16305 and RPIC_RS09695 and RPIC_RS13430 and RPIC_RS16250 and RPIC_RS16145 and RPIC_RS05885 and RPIC_RS03955 and RPIC_RS04865 and RPIC_RS16160 and RPIC_RS16165 and RPIC_RS16280 and RPIC_RS18240 and RPIC_RS16210 and RPIC_RS05870 and RPIC_RS04390 and RPIC_RS09710 and RPIC_RS13370 and RPIC_RS18330 and RPIC_RS01795 and RPIC_RS16185 and RPIC_RS16225 and RPIC_RS01825 and RPIC_RS16215 and RPIC_RS16190 and unknown gene and RPIC_RS18640 and unknown gene and RPIC_RS16195 and RPIC_RS05060 and RPIC_RS16300 and RPIC_RS09720 and RPIC_RS16245 and RPIC_RS01965 and RPIC_RS16285 and RPIC_RS16270 and RPIC_RS01670 and RPIC_RS03940 and RPIC_RS16230 and RPIC_RS18315 and RPIC_RS09705 and RPIC_RS16205 and RPIC_RS18595 and RPIC_RS16265 and RPIC_RS18310 and RPIC_RS06350 and RPIC_RS01975 and RPIC_RS16260 and RPIC_RS14690 and RPIC_RS12035 and RPIC_RS12775 and RPIC_RS05000 and RPIC_RS01800 and RPIC_RS15105 and RPIC_RS05090 and RPIC_RS16255 and RPIC_RS10920 and RPIC_RS15110 and RPIC_RS03650 and RPIC_RS05265 and RPIC_RS12560 and RPIC_RS16375 and RPIC_RS13950 and RPIC_RS09700 and RPIC_RS16170 and RPIC_RS16370

4. RNA transcription
   => RNA transcription  (cytosol)
   Genes: RPIC_RS16360 and RPIC_RS18635 and RPIC_RS16150 and RPIC_RS18175 and unknown gene and RPIC_RS16365 and unknown gene and RPIC_RS11930 and RPIC_RS05550 and RPIC_RS04565 and RPIC_RS03950 and unknown gene and RPIC_RS09180

Boundary reactions, cytosol, leaves the system: 4-Hydroxy-benzyl alcohol; 5-deoxyribose; 5-Methylthio-D-ribose.

Boundary reactions, extracellular space, both ways: 1,5-Diaminopentane; meso-2,6-Diaminoheptanedioate; 2-Hydroxyphenylacetate; 7-Aminoclonazepam; Malonate; L-cysteate(1-); Acetate; N-acetyl-D-glucosamine; Adenine; Adenosine; Adenosylcobalamin; 2-Oxoglutarate; L-alanine; L-alanyl-L-aspartate; L-alanyl-L-glutamine; L-alanyl-L-glutamate; L-alanylglycine; L-alanyl-L-histidine; L-alanyl-L-leucine; L-alanyl-L-threonine; Allantoin; 7-Amino Nitrozepam; L-arabinose; Arbutin; L-asparagine; arsenite; arsenate; L-aspartate; (R)-3-hydroxybutyrate; butanesulfonate; calcium(2+); Cob(I)alamin; Cob(II)alamin; Cadmium; cellobiose; L-cysteinylglycine; Chloramphenicol; Citrate; Chloride; Carbon dioxide; Co2+; cytosine; Cu2+; L-cysteine; Clonazepam; 2-deoxy-D-ribose; ethanesulfonate; Fe2+; Fe3+; Formate; D-Fructose; Fumarate; D-Galactose; D-Galactarate; galactitol; D-Galacturonate; D-Glucosamine; glycolaldehyde; D-glucose; D-gluconate; D-glucarate(2-); D-glucuronate; L-glutamate; Glycine; Glycyl-L-asparagine; Glycyl-L-aspartate; glycine betaine; Glycerol; Glycerol 3-phosphate; Gly-Cys; Glycyl-L-glutamine; Glycyl-L-glutamate; Glycylleucine; Glycyl-L-methionine; Glycylphenylalanine; Glycylproline; Glycyl-L-tyrosine; proton; Water; Hexadecanoate (n-C16:0); hexanesulfonate; Hg2+; L-histidine; Hypoxanthine; L-isoleucine; Isethionic acid; potassium; D-lactate; L-lactate; Lactose; L-leucine; L-lysine; L-malate; Maltose; maltotriose; D-Mannose; methanol; D-Methionine; L-methionine; L-methionyl-L-alanine; L-methionine-R-sulfoxide; L-Methionine Sulfoxide; magnesium; methylammonium; Mn2+; D-Mannitol; 3-(n-Morpholino)Propanesulfonic Acid; Menaquinone 7; methanesulfonate; Nitrous oxide; Sodium; Nitrosochloramphenicol; Ammonium; Nitric oxide; Nitrite; Nitrate; Nitrazepam, Benzalin, Neozepam; O2; octadecanoate (n-C18:0); oxalate(2-); phenylacetate; Lead; Protoheme; hydrogenphosphate; Diphosphate; L-proline; Putrescine; pullulan (n=1200 repeat units, alpha-1,4 and alph-1,6 bounds); Pyruvate; R406; R788 (Fostamatinib); D-ribose; Salicin; D-glucitol; L-serine; sulfate; Spermidine; Succinate; Sucrose; sulfoacetate; Taurine; Thiamin; Trehalose; thiosulfate(2-); tetradecanoate (n-C14:0); uracil; L-valine; Xanthine; aldehydo-D-xylose; Zinc.

Boundary reactions, cytosol, both ways: Produced biomass.

Genes: RPIC_RS00015, RPIC_RS06310, RPIC_RS14680, RPIC_RS04080, RPIC_RS12030, RPIC_RS07050, RPIC_RS03775, RPIC_RS00010, RPIC_RS12800, RPIC_RS05535, RPIC_RS04070, RPIC_RS11935, RPIC_RS17330, RPIC_RS11840, RPIC_RS00005, RPIC_RS14090, RPIC_RS05140, RPIC_RS06320, RPIC_RS24775, RPIC_RS01355, RPIC_RS07665, RPIC_RS13365, RPIC_RS16220, RPIC_RS16155, RPIC_RS16235, RPIC_RS05880, RPIC_RS16200, RPIC_RS00660, RPIC_RS16380, RPIC_RS16240, RPIC_RS04490, RPIC_RS04985, RPIC_RS16275, RPIC_RS16305, RPIC_RS09695, RPIC_RS13430, RPIC_RS16250, RPIC_RS16145, RPIC_RS05885, RPIC_RS03955, RPIC_RS04865, RPIC_RS16160, RPIC_RS16165, RPIC_RS16280, RPIC_RS18240, RPIC_RS16210, RPIC_RS05870, RPIC_RS04390, RPIC_RS09710, RPIC_RS13370, RPIC_RS18330, RPIC_RS01795, RPIC_RS16185, RPIC_RS16225, RPIC_RS01825, RPIC_RS16215, RPIC_RS16190, RPIC_RS18640, RPIC_RS16195, RPIC_RS05060, RPIC_RS16300, RPIC_RS09720, RPIC_RS16245, RPIC_RS01965, RPIC_RS16285, RPIC_RS16270, RPIC_RS01670, RPIC_RS03940, RPIC_RS16230, RPIC_RS18315, RPIC_RS09705, RPIC_RS16205, RPIC_RS18595, RPIC_RS16265, RPIC_RS18310, RPIC_RS06350, RPIC_RS01975, RPIC_RS16260, RPIC_RS14690, RPIC_RS12035, RPIC_RS12775, RPIC_RS05000, RPIC_RS01800, RPIC_RS15105, RPIC_RS05090, RPIC_RS16255, RPIC_RS10920, RPIC_RS15110, RPIC_RS03650, RPIC_RS05265, RPIC_RS12560, RPIC_RS16375, RPIC_RS13950, RPIC_RS09700, RPIC_RS16170, RPIC_RS16370, RPIC_RS16360, RPIC_RS18635, RPIC_RS16150, RPIC_RS18175, RPIC_RS16365, RPIC_RS11930, RPIC_RS05550, RPIC_RS04565, RPIC_RS03950, RPIC_RS09180